Biosynthesis of nucleotide sugars - Pectobacterium parmentieri RNS 08-42-1A
KEGG pathway ppar01250
Organism: Pectobacterium parmentieri RNS 08-42-1A (Prokaryotes > Bacteria > Enterobacteria > Pectobacterium)
Derived from the reference map by orthology, which does not show that the pathway is active here.
Class: Pathway map

## UDP-MurNAc biosynthesis, Fru-6P => UDP-MurNAc (module M00995, complete in this genome)
1) D-Fructose 6-phosphate => D-Glucosamine 6-phosphate. L-Glutamine + D-Fructose 6-phosphate <=> L-Glutamate + D-Glucosamine 6-phosphate (R00768, EC 2.6.1.16). Catalysed by glutamine---fructose-6-phosphate transaminase (isomerizing): A8F97_18625.
2) D-Glucosamine 6-phosphate => alpha-D-Glucosamine 1-phosphate. alpha-D-Glucosamine 1-phosphate <=> D-Glucosamine 6-phosphate (R02060, EC 5.4.2.10). Catalysed by phosphoglucosamine mutase: A8F97_14945.
3) alpha-D-Glucosamine 1-phosphate => N-Acetyl-alpha-D-glucosamine 1-phosphate. Acetyl-CoA + alpha-D-Glucosamine 1-phosphate <=> CoA + N-Acetyl-alpha-D-glucosamine 1-phosphate (R05332, EC 2.3.1.157). Catalysed by bifunctional UDP-N-acetylglucosamine pyrophosphorylase / glucosamine-1-phosphate N-acetyltransferase: A8F97_18630.
4) N-Acetyl-alpha-D-glucosamine 1-phosphate => UDP-N-acetyl-alpha-D-glucosamine. UTP + N-Acetyl-alpha-D-glucosamine 1-phosphate <=> Diphosphate + UDP-N-acetyl-alpha-D-glucosamine (R00416, EC 2.7.7.23). Catalysed by bifunctional UDP-N-acetylglucosamine pyrophosphorylase / glucosamine-1-phosphate N-acetyltransferase: A8F97_18630.
5) UDP-N-acetyl-alpha-D-glucosamine => UDP-N-acetyl-3-(1-carboxyvinyl)-D-glucosamine. Phosphoenolpyruvate + UDP-N-acetyl-alpha-D-glucosamine <=> UDP-N-acetyl-3-(1-carboxyvinyl)-D-glucosamine + Orthophosphate (R00660, EC 2.5.1.7). Catalysed by UDP-N-acetylglucosamine 1-carboxyvinyltransferase: A8F97_16890.
6) UDP-N-acetyl-3-(1-carboxyvinyl)-D-glucosamine => UDP-N-acetylmuramate. UDP-N-acetylmuramate + NAD+ <=> UDP-N-acetyl-3-(1-carboxyvinyl)-D-glucosamine + NADH + H+ (R03191, EC 1.3.1.98). Catalysed by UDP-N-acetylmuramate dehydrogenase: A8F97_17400. Alternatively: UDP-N-acetylmuramate + NADP+ <=> UDP-N-acetyl-3-(1-carboxyvinyl)-D-glucosamine + NADPH + H+ (R03192, EC 1.3.1.98). Catalysed by UDP-N-acetylmuramate dehydrogenase: A8F97_17400.

## ADP-LDmanHep biosynthesis, sedoheptulose-7P => ADP-LDmanHep (module M00064, complete in this genome)
1) Sedoheptulose 7-phosphate <=> D-glycero-beta-D-manno-Heptose 7-phosphate (R05645, EC 5.3.1.28). Catalysed by D-sedoheptulose 7-phosphate isomerase: A8F97_01425.
2) D-glycero-beta-D-manno-Heptose 7-phosphate => D-glycero-beta-D-manno-Heptose 1,7-bisphosphate. ATP + D-glycero-beta-D-manno-Heptose 7-phosphate <=> ADP + D-glycero-beta-D-manno-Heptose 1,7-bisphosphate (R05646, EC 2.7.1.167). Catalysed by D-beta-D-heptose 7-phosphate kinase / D-beta-D-heptose 1-phosphate adenosyltransferase: A8F97_00815.
3) D-glycero-beta-D-manno-Heptose 1,7-bisphosphate => D-glycero-beta-D-manno-Heptose 1-phosphate. D-glycero-beta-D-manno-Heptose 1,7-bisphosphate + H2O <=> D-glycero-beta-D-manno-Heptose 1-phosphate + Orthophosphate (R05647, EC 3.1.3.82). Catalysed by D-glycero-D-manno-heptose 1,7-bisphosphate phosphatase: A8F97_01110.
4) D-glycero-beta-D-manno-Heptose 1-phosphate => ADP-D-glycero-beta-D-manno-heptose. ATP + D-glycero-beta-D-manno-Heptose 1-phosphate <=> Diphosphate + ADP-D-glycero-beta-D-manno-heptose (R05644, EC 2.7.7.70). Catalysed by D-beta-D-heptose 7-phosphate kinase / D-beta-D-heptose 1-phosphate adenosyltransferase: A8F97_00815.
5) ADP-D-glycero-beta-D-manno-heptose <=> ADP-L-glycero-beta-D-manno-heptose (R05176, EC 5.1.3.20). Catalysed by ADP-L-glycero-D-manno-heptose 6-epimerase: A8F97_19600.

## CMP-KDO biosynthesis, ribulose-5P => CMP-KDO (module M00063, complete in this genome)
1) D-Ribulose 5-phosphate => D-Arabinose 5-phosphate. D-Arabinose 5-phosphate <=> D-Ribulose 5-phosphate (R01530, EC 5.3.1.13). Catalysed by arabinose-5-phosphate isomerase: A8F97_16930.
2) D-Arabinose 5-phosphate => 3-Deoxy-D-manno-octulosonate 8-phosphate. 3-Deoxy-D-manno-octulosonate 8-phosphate + Orthophosphate <=> Phosphoenolpyruvate + D-Arabinose 5-phosphate + H2O (R03254, EC 2.5.1.55). Catalysed by 2-dehydro-3-deoxyphosphooctonate aldolase (KDO 8-P synthase): A8F97_06620.
3) 3-Deoxy-D-manno-octulosonate 8-phosphate => 3-Deoxy-D-manno-octulosonate. 3-Deoxy-D-manno-octulosonate 8-phosphate + H2O <=> 3-Deoxy-D-manno-octulosonate + Orthophosphate (R03350, EC 3.1.3.45). Catalysed by 3-deoxy-D-manno-octulosonate 8-phosphate phosphatase (KDO 8-P phosphatase): A8F97_16935.
4) 3-Deoxy-D-manno-octulosonate => CMP-3-deoxy-D-manno-octulosonate. CTP + 3-Deoxy-D-manno-octulosonate <=> Diphosphate + CMP-3-deoxy-D-manno-octulosonate (R03351, EC 2.7.7.38). Catalysed by 3-deoxy-manno-octulosonate cytidylyltransferase (CMP-KDO synthetase): A8F97_08635.

## Und-P-alpha-L-Ara4N biosynthesis, UDP-Glc => UDP-L-Ara4FN => Und-P-alpha-L-Ara4N (module M00761, complete in this genome)
1) UDP-glucose => UDP-glucuronate. UDP-glucose + H2O + 2 NAD+ <=> UDP-glucuronate + 2 NADH + 2 H+ (R00286, EC 1.1.1.22). Catalysed by UDPglucose 6-dehydrogenase: A8F97_12130.
2) UDP-glucuronate => UDP-L-Ara4O. UDP-glucuronate + NAD+ <=> UDP-L-Ara4O + CO2 + NADH + H+ (R07658, EC 1.1.1.305). Catalysed by UDP-4-amino-4-deoxy-L-arabinose formyltransferase / UDP-glucuronic acid dehydrogenase (UDP-4-keto-hexauronic acid decarboxylating): A8F97_12115.
3) UDP-L-Ara4O => UDP-L-Ara4N. UDP-L-Ara4O + L-Glutamate <=> UDP-L-Ara4N + 2-Oxoglutarate (R07659, EC 2.6.1.87). Catalysed by UDP-4-amino-4-deoxy-L-arabinose-oxoglutarate aminotransferase: A8F97_12125.
4) UDP-L-Ara4N => UDP-L-Ara4FN. 10-Formyltetrahydrofolate + UDP-L-Ara4N <=> Tetrahydrofolate + UDP-L-Ara4FN (R07660, EC 2.1.2.13). Catalysed by UDP-4-amino-4-deoxy-L-arabinose formyltransferase / UDP-glucuronic acid dehydrogenase (UDP-4-keto-hexauronic acid decarboxylating): A8F97_12115.
5) UDP-L-Ara4FN => Undecaprenyl phosphate alpha-L-Ara4FN. UDP-L-Ara4FN + di-trans,poly-cis-Undecaprenyl phosphate <=> Undecaprenyl phosphate alpha-L-Ara4FN + UDP (R07661, EC 2.4.2.53). Catalysed by undecaprenyl-phosphate 4-deoxy-4-formamido-L-arabinose transferase: A8F97_12120.
6) Undecaprenyl phosphate alpha-L-Ara4FN => Undecaprenyl phosphate alpha-L-Ara4N. Undecaprenyl phosphate alpha-L-Ara4FN + H2O <=> Undecaprenyl phosphate alpha-L-Ara4N + Formate (R07662, EC 3.5.1.-). Catalysed by undecaprenyl phosphate-alpha-L-ara4FN deformylase: A8F97_12110.

## dTDP-L-Rha biosynthesis, Glc-1P => dTDP-L-Rha (module M00793, complete in this genome)
1) D-Glucose 1-phosphate => dTDP-glucose. dTTP + D-Glucose 1-phosphate <=> Diphosphate + dTDP-glucose (R02328, EC 2.7.7.24). Catalysed by glucose-1-phosphate thymidylyltransferase: A8F97_03585.
2) dTDP-glucose => dTDP-4-oxo-6-deoxy-D-glucose. dTDP-glucose <=> dTDP-4-oxo-6-deoxy-D-glucose + H2O (R06513, EC 4.2.1.46). Catalysed by dTDP-glucose 4,6-dehydratase: A8F97_20490.
3) dTDP-4-oxo-6-deoxy-D-glucose <=> dTDP-4-dehydro-beta-L-rhamnose (R06514, EC 5.1.3.13). Catalysed by dTDP-4-dehydrorhamnose 3,5-epimerase: A8F97_03580.
4) dTDP-4-dehydro-beta-L-rhamnose => dTDP-L-rhamnose. dTDP-L-rhamnose + NADP+ <=> dTDP-4-dehydro-beta-L-rhamnose + NADPH + H+ (R02777, EC 1.1.1.133). Catalysed by dTDP-4-dehydrorhamnose reductase: A8F97_03575.

## dTDP-D-Fuc4NAc biosynthesis, Glc-1P => dTDP-D-Fuc4NAc (module M01025, complete in this genome)
1) D-Glucose 1-phosphate => dTDP-glucose. Reaction R02328 (A8F97_03585), as in step 1 of module M00793.
2) dTDP-glucose => dTDP-4-oxo-6-deoxy-D-glucose. Reaction R06513 (A8F97_20490), as in step 2 of module M00793.
3) dTDP-4-oxo-6-deoxy-D-glucose => dTDP-4-amino-4,6-dideoxy-D-galactose. dTDP-4-amino-4,6-dideoxy-D-galactose + 2-Oxoglutarate <=> dTDP-4-oxo-6-deoxy-D-glucose + L-Glutamate (R04438, EC 2.6.1.59). Catalysed by dTDP-4-amino-4,6-dideoxygalactose transaminase: A8F97_20500.
4) dTDP-4-amino-4,6-dideoxy-D-galactose => dTDP-4-acetamido-4,6-dideoxy-alpha-D-galactose. Acetyl-CoA + dTDP-4-amino-4,6-dideoxy-D-galactose <=> CoA + dTDP-4-acetamido-4,6-dideoxy-alpha-D-galactose (R10142, EC 2.3.1.210). Catalysed by dTDP-4-amino-4,6-dideoxy-D-galactose acyltransferase: A8F97_20495.

## UDP-Glc biosynthesis, Glc => UDP-Glc (module M00549, complete in this genome)
1) alpha-D-Glucose => alpha-D-Glucose 6-phosphate. ATP + alpha-D-Glucose <=> ADP + alpha-D-Glucose 6-phosphate (R01786, EC 2.7.1.2). Catalysed by glucokinase: A8F97_03415.
2) alpha-D-Glucose 6-phosphate => D-Glucose 1-phosphate. D-Glucose 1-phosphate <=> alpha-D-Glucose 6-phosphate (R00959, EC 5.4.2.2). Catalysed by phosphoglucomutase: A8F97_03085.
3) D-Glucose 1-phosphate => UDP-glucose. UTP + D-Glucose 1-phosphate <=> Diphosphate + UDP-glucose (R00289, EC 2.7.7.9). Catalysed by UTP--glucose-1-phosphate uridylyltransferase: A8F97_03590, A8F97_07225.

## UDP-Gal biosynthesis, Gal => UDP-Gal (module M00554, complete in this genome)
1) alpha-D-Galactose => alpha-D-Galactose 1-phosphate. ATP + alpha-D-Galactose <=> ADP + alpha-D-Galactose 1-phosphate (R01092, EC 2.7.1.6). Catalysed by galactokinase: A8F97_12240.
2) alpha-D-Galactose 1-phosphate => UDP-alpha-D-galactose. UDP-glucose + alpha-D-Galactose 1-phosphate <=> D-Glucose 1-phosphate + UDP-alpha-D-galactose (R00955, EC 2.7.7.12). Catalysed by UDPglucose--hexose-1-phosphate uridylyltransferase: A8F97_12245.

## UDP-ManNAcA biosynthesis, UDP-GlcNAc => UDP-ManNAcA (module M01014, complete in this genome)
1) UDP-N-acetyl-alpha-D-glucosamine <=> UDP-N-acetyl-D-mannosamine (R00420, EC 5.1.3.14). Catalysed by UDP-N-acetylglucosamine 2-epimerase (non-hydrolysing): A8F97_03545, A8F97_20480.
2) UDP-N-acetyl-D-mannosamine => UDP-N-acetyl-D-mannosaminouronate. UDP-N-acetyl-D-mannosamine + 2 NAD+ + H2O <=> UDP-N-acetyl-D-mannosaminouronate + 2 NADH + 2 H+ (R03317, EC 1.1.1.336). Catalysed by UDP-N-acetyl-D-mannosaminuronic acid dehydrogenase: wecC (A8F97_20485).

## GDP-DDmanHep biosynthesis, sedoheptulose-7P => GDP-DDmanHep (module M01028, partly present)
1) Sedoheptulose 7-phosphate <=> D-glycero-alpha-D-manno-Heptose 7-phosphate (R09769, EC 5.3.1.28). Catalysed by D-sedoheptulose 7-phosphate isomerase: A8F97_01425.
2) D-glycero-alpha-D-manno-Heptose 7-phosphate => D-glycero-alpha-D-manno-Heptose 1,7-bisphosphate. Reaction R09770. No gene is listed for this step.
3) D-glycero-alpha-D-manno-Heptose 1,7-bisphosphate => D-glycero-alpha-D-manno-Heptose 1-phosphate. D-glycero-alpha-D-manno-Heptose 1,7-bisphosphate + H2O <=> D-glycero-alpha-D-manno-Heptose 1-phosphate + Orthophosphate (R09771, EC 3.1.3.83). Catalysed by D-glycero-D-manno-heptose 1,7-bisphosphate phosphatase: A8F97_01110.
4) D-glycero-alpha-D-manno-Heptose 1-phosphate => GDP-D-glycero-alpha-D-manno-heptose. Reaction R09772. No gene is listed for this step.

## Further reactions
D-Fructose 6-phosphate <=> D-Mannose 6-phosphate. D-Mannose 6-phosphate <=> D-Fructose 6-phosphate (R00772, EC 5.3.1.8). Catalysed by mannose-6-phosphate isomerase: A8F97_06930.
1,6-Anhydro-N-acetyl-beta-muramate => N-Acetylmuramic acid 6-phosphate. ATP + 1,6-Anhydro-N-acetyl-beta-muramate + H2O <=> ADP + N-Acetylmuramic acid 6-phosphate (R12755, EC 2.7.1.170). Catalysed by anhydro-N-acetylmuramic acid kinase: A8F97_05365.
N,N'-Diacetyllegionaminate => CMP-N,N'-diacetyllegionaminate. CTP + N,N'-Diacetyllegionaminate <=> CMP-N,N'-diacetyllegionaminate + Diphosphate (R10182, EC 2.7.7.82). Catalysed by CMP-N,N'-diacetyllegionaminic acid synthase: A8F97_19530.
N-Acetyl-D-glucosamine => N-Acetyl-D-glucosamine 6-phosphate. ATP + N-Acetyl-D-glucosamine <=> ADP + N-Acetyl-D-glucosamine 6-phosphate (R01201, EC 2.7.1.59). Catalysed by N-acetylglucosamine kinase: A8F97_04730.
UDP-glucose <=> UDP-alpha-D-galactose (R00291, EC 5.1.3.2). Catalysed by UDP-glucose 4-epimerase: A8F97_03355.
D-Glucose 1-phosphate => ADP-glucose. ATP + D-Glucose 1-phosphate <=> Diphosphate + ADP-glucose (R00948, EC 2.7.7.27). Catalysed by glucose-1-phosphate adenylyltransferase: A8F97_20820.
alpha-D-Glucose 6-phosphate <=> D-Fructose 6-phosphate (R13199, EC 5.3.1.9). Catalysed by glucose-6-phosphate isomerase: A8F97_21770.
D-Fructose => D-Fructose 6-phosphate. ATP + D-Fructose <=> ADP + D-Fructose 6-phosphate (R00760, EC 2.7.1.4). Catalysed by fructokinase: A8F97_02130, A8F97_16460.

## Modules complete in this genome
CMP-KDO biosynthesis, ribulose-5P => CMP-KDO (M00063)
ADP-LDmanHep biosynthesis, sedoheptulose-7P => ADP-LDmanHep (M00064)
UDP-Glc biosynthesis, Glc => UDP-Glc (M00549)
Und-P-alpha-L-Ara4N biosynthesis, UDP-Glc => UDP-L-Ara4FN => Und-P-alpha-L-Ara4N (M00761)
UDP-Gal biosynthesis, Gal => UDP-Gal (M00554)
dTDP-L-Rha biosynthesis, Glc-1P => dTDP-L-Rha (M00793)
UDP-GlcNAc biosynthesis, prokaryotes, Fru-6P => UDP-GlcNAc (M00909)
UDP-MurNAc biosynthesis, Fru-6P => UDP-MurNAc (M00995)
UDP-ManNAcA biosynthesis, UDP-GlcNAc => UDP-ManNAcA (M01014)
dTDP-D-Fuc4NAc biosynthesis, Glc-1P => dTDP-D-Fuc4NAc (M01025)
